A KEGG organism pathway
Organism: Aeromonas sp. ASNIH3 (Prokaryotes > Bacteria > other Gammaproteobacteria > Aeromonas)
Derived from the reference map by orthology, which does not show that the pathway is active here.

Reaction sequence 1 (genes listed for only part of it)
1. GTP => Formamidopyrimidine nucleoside triphosphate. GTP + H2O <=> Formamidopyrimidine nucleoside triphosphate (R00428, EC 3.5.4.16). Catalysed by GTP cyclohydrolase IA: C2U39_07550.
2. Formamidopyrimidine nucleoside triphosphate => 2,5-Diaminopyrimidine nucleoside triphosphate. Formamidopyrimidine nucleoside triphosphate + H2O <=> 2,5-Diaminopyrimidine nucleoside triphosphate + Formate (R05046, EC 3.5.4.16). Catalysed by GTP cyclohydrolase IA: C2U39_07550.
3. 2,5-Diaminopyrimidine nucleoside triphosphate <=> 2,5-Diamino-6-(5'-triphosphoryl-3',4'-trihydroxy-2'-oxopentyl)-amino-4-oxopyrimidine (R05048, EC 3.5.4.16). Catalysed by GTP cyclohydrolase IA: C2U39_07550.
4. 2,5-Diamino-6-(5'-triphosphoryl-3',4'-trihydroxy-2'-oxopentyl)-amino-4-oxopyrimidine => 7,8-Dihydroneopterin 3'-triphosphate. 7,8-Dihydroneopterin 3'-triphosphate + H2O <=> 2,5-Diamino-6-(5'-triphosphoryl-3',4'-trihydroxy-2'-oxopentyl)-amino-4-oxopyrimidine (R04639, EC 3.5.4.16). Catalysed by GTP cyclohydrolase IA: C2U39_07550.
5. 7,8-Dihydroneopterin 3'-triphosphate => Dihydroneopterin phosphate. Reaction R04638. No gene is listed for this step.
6. Dihydroneopterin phosphate => 7,8-Dihydroneopterin. Reaction R04621. No gene is listed for this step.
- Alternative to steps 5-6: 7,8-Dihydroneopterin 3'-triphosphate => 7,8-Dihydroneopterin. 7,8-Dihydroneopterin 3'-triphosphate + 3 H2O <=> 7,8-Dihydroneopterin + 3 Orthophosphate (R04620, EC 3.1.3.1). Catalysed by alkaline phosphatase: C2U39_14015, C2U39_14020.
7. 7,8-Dihydroneopterin => 6-(Hydroxymethyl)-7,8-dihydropterin. 7,8-Dihydroneopterin <=> Glycolaldehyde + 6-(Hydroxymethyl)-7,8-dihydropterin (R03504, EC 4.1.2.25). Catalysed by 7,8-dihydroneopterin aldolase/epimerase/oxygenase: folB (C2U39_02820).
8. 6-(Hydroxymethyl)-7,8-dihydropterin => 6-Hydroxymethyl-7,8-dihydropterin diphosphate. ATP + 6-(Hydroxymethyl)-7,8-dihydropterin <=> AMP + 6-Hydroxymethyl-7,8-dihydropterin diphosphate (R03503, EC 2.7.6.3). Catalysed by 2-amino-4-hydroxy-6-hydroxymethyldihydropteridine diphosphokinase: folK (C2U39_02815), folK (C2U39_04055), folK (C2U39_20375).
9. From the product of step 7: 6-(Hydroxymethyl)-7,8-dihydropterin => Dihydropteroate. 6-(Hydroxymethyl)-7,8-dihydropterin + 4-Aminobenzoate <=> Dihydropteroate + H2O (R03066, EC 2.5.1.15). Catalysed by dihydropteroate synthase: folP (C2U39_05305); dihydropteroate synthase type 1: C2U39_10260, C2U39_22045, C2U39_23860, C2U39_23885.
10. From the product of step 8: 6-Hydroxymethyl-7,8-dihydropterin diphosphate => Dihydropteroate. 6-Hydroxymethyl-7,8-dihydropterin diphosphate + 4-Aminobenzoate <=> Diphosphate + Dihydropteroate (R03067, EC 2.5.1.15). Catalysed by dihydropteroate synthase: folP; dihydropteroate synthase type 1: C2U39_10260, C2U39_22045, C2U39_23860, C2U39_23885.
11. Dihydropteroate => Dihydrofolate. ATP + Dihydropteroate + L-Glutamate <=> ADP + Orthophosphate + Dihydrofolate (R02237, EC 6.3.2.12, 6.3.2.17). Catalysed by dihydrofolate synthase / folylpolyglutamate synthase: C2U39_13170.
12. Dihydrofolate <=> Tetrahydrofolate. Tetrahydrofolate + NAD+ <=> Dihydrofolate + NADH + H+ (R00936, EC 1.5.1.3). Catalysed by dihydrofolate reductase: C2U39_04985; dihydromonapterin reductase / dihydrofolate reductase: C2U39_20380; dihydrofolate reductase (trimethoprim resistance protein): C2U39_22030. Alternatively: Tetrahydrofolate + NADP+ <=> Dihydrofolate + NADPH + H+ (R00939, EC 1.5.1.3). Catalysed by dihydrofolate reductase: C2U39_04985; dihydromonapterin reductase / dihydrofolate reductase: C2U39_20380; dihydrofolate reductase (trimethoprim resistance protein): C2U39_22030.

Reaction sequence 2
1. GTP => (8S)-3',8-Cyclo-7,8-dihydroguanosine 5'-triphosphate. GTP + S-Adenosyl-L-methionine + Reduced acceptor <=> (8S)-3',8-Cyclo-7,8-dihydroguanosine 5'-triphosphate + 5'-Deoxyadenosine + L-Methionine + Acceptor (R09394, EC 4.1.99.22). Catalysed by GTP 3',8-cyclase: C2U39_07450.
2. (8S)-3',8-Cyclo-7,8-dihydroguanosine 5'-triphosphate => Precursor Z. (8S)-3',8-Cyclo-7,8-dihydroguanosine 5'-triphosphate + H2O <=> Precursor Z + Diphosphate (R11372, EC 4.6.1.17). Catalysed by cyclic pyranopterin monophosphate synthase: moaC (C2U39_07495).
3. Precursor Z => Molybdopterin. Precursor Z + 2 Thiocarboxy-[sulfur-carrier protein] <=> Molybdopterin + 2 Sulfur-carrier protein (R09395, EC 2.8.1.12). Catalysed by molybdopterin synthase catalytic subunit: C2U39_07505.
4. Molybdopterin => Adenylated molybdopterin. ATP + Molybdopterin <=> Diphosphate + Adenylated molybdopterin (R09726, EC 2.7.7.75). Catalysed by molybdopterin adenylyltransferase: moaB (C2U39_07490); molybdopterin adenylyltransferase: C2U39_04965.
5. Adenylated molybdopterin => Molybdoenzyme molybdenum cofactor. Adenylated molybdopterin + Molybdate <=> Molybdoenzyme molybdenum cofactor + AMP + H2O (R09735, EC 2.10.1.1). Catalysed by molybdopterin molybdotransferase: C2U39_07545.

Reaction sequence 3 (genes listed for only part of it)
1. GTP => Formamidopyrimidine nucleoside triphosphate. Reaction R00428 (C2U39_07550), as in step 1 of reaction sequence 1.
2. Formamidopyrimidine nucleoside triphosphate => 2,5-Diaminopyrimidine nucleoside triphosphate. Reaction R05046 (C2U39_07550), as in step 2 of reaction sequence 1.
3. 2,5-Diaminopyrimidine nucleoside triphosphate => 2,5-Diamino-6-(5'-triphosphoryl-3',4'-trihydroxy-2'-oxopentyl)-amino-4-oxopyrimidine. Reaction R05048 (C2U39_07550), as in step 3 of reaction sequence 1.
4. 2,5-Diamino-6-(5'-triphosphoryl-3',4'-trihydroxy-2'-oxopentyl)-amino-4-oxopyrimidine => 7,8-Dihydroneopterin 3'-triphosphate. Reaction R04639 (C2U39_07550), as in step 4 of reaction sequence 1.
5. 7,8-Dihydroneopterin 3'-triphosphate => 6-Carboxy-5,6,7,8-tetrahydropterin. Reaction R09959. No gene is listed for this step.
6. 6-Carboxy-5,6,7,8-tetrahydropterin => 7-Carboxy-7-carbaguanine. 6-Carboxy-5,6,7,8-tetrahydropterin <=> 7-Carboxy-7-carbaguanine + Ammonia (R10002, EC 4.3.99.3). Catalysed by 7-carboxy-7-deazaguanine synthase: C2U39_12360.
7. 7-Carboxy-7-carbaguanine => 7-Cyano-7-carbaguanine. 2 ATP + Ammonia + 7-Carboxy-7-carbaguanine <=> 2 AMP + 2 Diphosphate + 7-Cyano-7-carbaguanine (R09978, EC 6.3.4.20). Catalysed by 7-cyano-7-deazaguanine synthase: C2U39_12365.
8. 7-Cyano-7-carbaguanine => 7-Aminomethyl-7-carbaguanine. 7-Aminomethyl-7-carbaguanine + 2 NADP+ <=> 7-Cyano-7-carbaguanine + 2 NADPH + 2 H+ (R07605, EC 1.7.1.13). Catalysed by 7-cyano-7-deazaguanine reductase: C2U39_16675.

Further reactions
- GTP => 2,5-Diamino-6-(5-phospho-D-ribosylamino)pyrimidin-4(3H)-one. GTP + 4 H2O <=> Formate + 2,5-Diamino-6-(5-phospho-D-ribosylamino)pyrimidin-4(3H)-one + 2 Orthophosphate (R00425, EC 3.5.4.25). Catalysed by GTP cyclohydrolase II: ribA (C2U39_12410); 3,4-dihydroxy 2-butanone 4-phosphate synthase / GTP cyclohydrolase II: ribB (C2U39_05210).
- 7,8-Dihydroneopterin => 7,8-Dihydroxanthopterin. 7,8-Dihydroneopterin + Oxygen <=> 7,8-Dihydroxanthopterin + Formate + Glycolaldehyde (R11037, EC 1.13.11.81). Catalysed by 7,8-dihydroneopterin aldolase/epimerase/oxygenase: folB.
- 7,8-Dihydroneopterin <=> 7,8-Dihydromonapterin (R11073, EC 5.1.99.8). Catalysed by 7,8-dihydroneopterin aldolase/epimerase/oxygenase: folB.
- 7,8-Dihydromonapterin => 5,6,7,8-Tetrahydromonapterin. 5,6,7,8-Tetrahydromonapterin + NADP+ <=> 7,8-Dihydromonapterin + NADPH + H+ (R11019, EC 1.5.1.50). Catalysed by dihydromonapterin reductase / dihydrofolate reductase: C2U39_20380.
- 4-(beta-D-Ribofuranosyl)aniline 5'-phosphate + 6-Hydroxymethyl-7,8-dihydropterin diphosphate => N-[(7,8-Dihydropterin-6-yl)methyl]-4-(beta-D-ribofuranosyl)aniline 5'-phosphate. 6-Hydroxymethyl-7,8-dihydropterin diphosphate + 4-(beta-D-Ribofuranosyl)aniline 5'-phosphate <=> N-[(7,8-Dihydropterin-6-yl)methyl]-4-(beta-D-ribofuranosyl)aniline 5'-phosphate + Diphosphate (R10339, EC 2.5.1.105). Catalysed by 7,8-dihydropterin-6-yl-methyl-4-(beta-D-ribofuranosyl)aminobenzene 5'-phosphate synthase: C2U39_20405.
- Dihydrofolate <=> Folate. Dihydrofolate + NAD+ <=> Folate + NADH + H+ (R02235, EC 1.5.1.3). Catalysed by dihydrofolate reductase: C2U39_04985; dihydrofolate reductase (trimethoprim resistance protein): C2U39_22030.
- Folate => Tetrahydrofolate. Tetrahydrofolate + 2 NAD+ <=> Folate + 2 NADH + 2 H+ (R00937, EC 1.5.1.3). Catalysed by dihydrofolate reductase: C2U39_04985; dihydrofolate reductase (trimethoprim resistance protein): C2U39_22030.
- Tetrahydrofolate <=> THF-L-glutamate. ATP + Tetrahydrofolate + L-Glutamate <=> ADP + Orthophosphate + THF-L-glutamate (R00942, EC 6.3.2.17). Catalysed by dihydrofolate synthase / folylpolyglutamate synthase: C2U39_13170.
- Folate => Tetrahydrofolate. Tetrahydrofolate + 2 NADP+ <=> Folate + 2 NADPH + 2 H+ (R00940, EC 1.5.1.3). Catalysed by dihydrofolate reductase: C2U39_04985; dihydrofolate reductase (trimethoprim resistance protein): C2U39_22030.
- Dihydrofolate <=> Folate. Dihydrofolate + NADP+ <=> Folate + NADPH + H+ (R02236, EC 1.5.1.3). Catalysed by dihydrofolate reductase: C2U39_04985; dihydrofolate reductase (trimethoprim resistance protein): C2U39_22030.
- Tetrahydrobiopterin => 4a-Hydroxytetrahydrobiopterin. L-Phenylalanine + Tetrahydrobiopterin + Oxygen <=> L-Tyrosine + 4a-Hydroxytetrahydrobiopterin (R07211, EC 1.14.16.1). Catalysed by phenylalanine-4-hydroxylase: C2U39_09605.
- 4a-Hydroxytetrahydrobiopterin => Dihydrobiopterin. 4a-Hydroxytetrahydrobiopterin <=> Dihydrobiopterin + H2O (R04734, EC 4.2.1.96). Catalysed by 4a-hydroxytetrahydrobiopterin dehydratase: C2U39_09610.
- 7,8-Dihydrobiopterin => Tetrahydrobiopterin. Tetrahydrobiopterin + NADP+ <=> 7,8-Dihydrobiopterin + NADPH + H+ (R11765, EC 1.5.1.3). Catalysed by dihydrofolate reductase: C2U39_04985.
- Molybdoenzyme molybdenum cofactor => Guanylyl molybdenum cofactor. Molybdoenzyme molybdenum cofactor + GTP <=> Guanylyl molybdenum cofactor + Diphosphate (R11581, EC 2.7.7.77). Catalysed by molybdenum cofactor guanylyltransferase: C2U39_15155.
- Chorismate => 4-Amino-4-deoxychorismate. Chorismate + L-Glutamine <=> 4-Amino-4-deoxychorismate + L-Glutamate (R01716, EC 2.6.1.85). Catalysed by para-aminobenzoate synthetase component II: C2U39_05880; para-aminobenzoate synthetase component I: pabB (C2U39_12000).
- 4-Amino-4-deoxychorismate => 4-Aminobenzoate. 4-Amino-4-deoxychorismate <=> 4-Aminobenzoate + Pyruvate (R05553, EC 4.1.3.38). Catalysed by 4-amino-4-deoxychorismate lyase: pabC (C2U39_10940).
- THF-polyglutamate <=> THF-polyglutamate. ATP + THF-polyglutamate(n) + L-Glutamate <=> ADP + Orthophosphate + THF-polyglutamate(n+1) (R04241, EC 6.3.2.17). Catalysed by dihydrofolate synthase / folylpolyglutamate synthase: C2U39_13170.

This pathway is Folate biosynthesis - Aeromonas sp. ASNIH3.
KEGG pathway aea00790
Class: Metabolism > Metabolism of cofactors and vitamins

Modules complete in this genome
- Tetrahydrofolate biosynthesis, GTP => THF (M00126)
- Molybdenum cofactor biosynthesis, GTP => molybdenum cofactor (M00880)
